SRR9220558.asm1 (Gibbons-Lab/2021_microbiome_course_data): Transport (part 2 of 2)
Organism: an organism or community that the file does not name
221 reactions and 252 genes.
The model file names no subsystems; reactions are grouped by the subsystem or pathway that their identifiers have in BiGG, VMH, KEGG or MetaCyc, so a group may be only a fragment of its pathway.

114. Lipoate transport via proton symport
   H+ [extracellular space] + Lipoate [extracellular space] → H+ [cytosol] + Lipoate [cytosol]
   Genes: k141_240_217

115. Laminoribiose transport via ABC-transporter
   ATP [cytosol] + H2O [cytosol] + Laminaribiose [extracellular space] → ADP [cytosol] + H+ [cytosol] + Laminaribiose [cytosol] + Phosphate [cytosol]
   Genes: (k141_18_16 and k141_24_105) or (k141_101_27 and k141_101_28 and k141_101_29)

116. Tripeptide transport
   ATP [cytosol] + H2O [cytosol] + Lysine-glutamine-glycine tripeptide [extracellular space] → ADP [cytosol] + H+ [cytosol] + Lysine-glutamine-glycine tripeptide [cytosol] + Phosphate [cytosol]
   Genes: k141_269_24

117. L lysine transport out via proton antiport reversible
   H+ [extracellular space] + L-Lysine [cytosol] → H+ [cytosol] + L-Lysine [extracellular space]
   Genes: k141_145_61 or k141_223_25

118. MALTHPabc
   ATP [cytosol] + H2O [cytosol] + Maltoheptaose [extracellular space] → ADP [cytosol] + H+ [cytosol] + Maltoheptaose [cytosol] + Phosphate [cytosol]
   Genes: k141_101_27 and k141_29_104

119. Maltohexaose transport via ABC system
   ATP [cytosol] + H2O [cytosol] + Maltohexaose [extracellular space] → ADP [cytosol] + H+ [cytosol] + Maltohexaose [cytosol] + Phosphate [cytosol]
   Genes: k141_101_27 and k141_101_28 and k141_29_104

120. Maltotriose transport via ABC system, EC 3.6.3
   ATP [cytosol] + H2O [cytosol] + Maltotriose [extracellular space] → ADP [cytosol] + H+ [cytosol] + Maltotriose [cytosol] + Phosphate [cytosol]
   Genes: (k141_101_27 and k141_101_29) or (k141_101_27 and k141_101_28 and k141_101_29) or (k141_101_27 and k141_101_28 and k141_29_104)

121. Maltose transport via ABC system, EC 3.6.3.19
   ATP [cytosol] + H2O [cytosol] + Maltose [extracellular space] → ADP [cytosol] + H+ [cytosol] + Maltose [cytosol] + Phosphate [cytosol]
   Genes: k141_101_27 or k141_29_103 or k141_29_104 or (k141_101_27 and k141_101_28) or (k141_101_27 and k141_101_29) or (k141_101_27 and k141_29_104) or (k141_101_28 and k141_29_103) or (k141_101_27 and k141_101_28 and k141_101_29) or (k141_101_27 and k141_29_102 and k141_29_104)

122. Maltose transport via PEP:Pyr PTS
   Maltose [extracellular space] + Phosphoenolpyruvate [cytosol] → Maltose 6'-phosphate [cytosol] + Pyruvate [cytosol]
   Genes: (k141_146_19 and k141_189_83) or (k141_189_82 and k141_269_10) or (k141_189_83 and k141_240_315)

123. L malate reversible transport via proton symport
   H+ [extracellular space] + L-Malate [extracellular space] → H+ [cytosol] + L-Malate [cytosol]
   Genes: k141_101_129 or k141_258_31 or k141_27_36 or k141_61_8

124. Namalate symporter
   L-Malate [extracellular space] + Sodium [extracellular space] → L-Malate [cytosol] + Sodium [cytosol]
   Genes: k141_258_31

125. Na+/malate symporter
   L-Malate [extracellular space] + Sodium [extracellular space] → L-Malate [periplasm] + Sodium [periplasm]
   Genes: k141_27_36

126. D-mannose transport via PEP:Pyr PTS
   D-Mannose [extracellular space] + Phosphoenolpyruvate [cytosol] → D-Mannose 6-phosphate [cytosol] + Pyruvate [cytosol]
   Genes: k141_150_121 or (k141_150_119 and k141_269_207) or (k141_189_83 and k141_269_205) or (k141_189_83 and k141_269_206) or (k141_189_83 and k141_269_207) or (k141_189_83 and k141_95_84) or (k141_212_119 and k141_212_120) or (k141_101_14 and k141_150_119 and k141_269_207) or (k141_101_15 and k141_150_118 and k141_269_207) or (k141_150_187 and k141_212_119 and k141_212_120) or (k141_189_83 and k141_240_315 and k141_95_84) or (k141_101_14 and k141_150_119 and k141_269_205 and k141_269_207)

127. Melibiose transport via ABC system (import)
   ATP [cytosol] + H2O [cytosol] + Melibiose [extracellular space] → ADP [cytosol] + H+ [cytosol] + Melibiose [cytosol] + Phosphate [cytosol]
   Genes: k141_101_27 and k141_101_28 and k141_101_29

128. D-methionine transport via ABC system
   ATP [cytosol] + H2O [cytosol] + D-Methionine [extracellular space] → ADP [cytosol] + H+ [cytosol] + D-Methionine [cytosol] + Phosphate [cytosol]
   Genes: (k141_240_2 and k141_240_3) or (k141_189_168 and k141_269_303 and k141_95_51) or (k141_1_5 and k141_240_2 and k141_240_3) or (k141_240_2 and k141_240_3 and k141_240_4)

129. L-Methionine S-oxide transport via ABC system
   ATP [cytosol] + H2O [cytosol] + L-Methionine Sulfoxide [extracellular space] → ADP [cytosol] + H+ [cytosol] + L-Methionine Sulfoxide [cytosol] + Phosphate [cytosol]
   Genes: k141_240_3 or (k141_240_3 and k141_240_4)

130. L-Methionine R-oxide transport via ABC system
   ATP [cytosol] + H2O [cytosol] + L-methionine-R-sulfoxide [extracellular space] → ADP [cytosol] + H+ [cytosol] + L-methionine-R-sulfoxide [cytosol] + Phosphate [cytosol]
   Genes: k141_240_3 or (k141_240_3 and k141_240_4)

131. L methionine R oxide transport via ABC system
   ATP [cytosol] + H2O [cytosol] + L methionine R oxide [extracellular space] → ADP [cytosol] + H+ [cytosol] + L methionine R oxide [cytosol] + Phosphate [cytosol]
   Genes: (k141_189_168 and k141_269_303 and k141_95_51) or (k141_240_2 and k141_240_3 and k141_240_4)

132. L methionine S oxide transport via ABC system
   ATP [cytosol] + H2O [cytosol] + L Methionine S oxide [extracellular space] → ADP [cytosol] + H+ [cytosol] + L Methionine S oxide [cytosol] + Phosphate [cytosol]
   Genes: (k141_189_168 and k141_269_303 and k141_95_51) or (k141_240_2 and k141_240_3 and k141_240_4)

133. L-methionine transport via ABC system
   ATP [cytosol] + H2O [cytosol] + L-Methionine [extracellular space] → ADP [cytosol] + H+ [cytosol] + L-Methionine [cytosol] + Phosphate [cytosol]
   Genes: k141_216_118 or k141_240_3 or k141_269_302 or k141_269_303 or k141_272_5 or (k141_240_2 and k141_240_3) or (k141_240_3 and k141_240_4) or (k141_189_168 and k141_269_303 and k141_95_51) or (k141_1_5 and k141_240_2 and k141_240_3) or (k141_240_2 and k141_240_3 and k141_240_4)

134. Mannitol transport via PEP:Pyr PTS
   D-Mannitol [extracellular space] + Phosphoenolpyruvate [cytosol] → D-Mannitol 1-phosphate [cytosol] + Pyruvate [cytosol]
   Genes: (k141_189_83 and k141_87_51) or (k141_87_51 and k141_95_82) or (k141_189_83 and k141_87_51 and k141_95_82)

135. Methanesulfonate transport via ABC system
   ATP [cytosol] + H2O [cytosol] + Methanesulfonate [extracellular space] → ADP [cytosol] + H+ [cytosol] + Methanesulfonate [cytosol] + Phosphate [cytosol]
   Genes: k141_216_126 and k141_231_144

136. NADH: quinone oxidoreductas, NQR-type
   4 H+ [cytosol] + Sodium [cytosol] + NADH [cytosol] + Ubiquinone-8 [cytosol] → 3 H+ [periplasm] + Sodium [periplasm] + NAD+ [cytosol] + Ubiquinol-8 [cytosol]
   Genes: k141_269_21

137. Sodium proton antiporter (H:NA is 2)
   2 H+ [extracellular space] + Sodium [cytosol] → 2 H+ [cytosol] + Sodium [extracellular space]
   Genes: k141_189_198 or k141_29_201

138. Nitrate transport in via proton symport
   H+ [extracellular space] + Nitrate [extracellular space] → H+ [cytosol] + Nitrate [cytosol]
   Genes: k141_189_16 or k141_56_11

139. Octadecanoate transport via proton symport
   H+ [periplasm] + Octadecanoate (n-C18:0) [periplasm] → H+ [cytosol] + Octadecanoate (n-C18:0) [cytosol]
   Genes: k141_189_130

140. Octadecenoate transport via proton symport
   H+ [periplasm] + Octadecenoate (n-C18:1) [periplasm] → H+ [cytosol] + Octadecenoate (n-C18:1) [cytosol]
   Genes: k141_189_130

141. L phenylalanine reversible transport via proton symport
   H+ [extracellular space] + L-Phenylalanine [extracellular space] → H+ [cytosol] + L-Phenylalanine [cytosol]
   Genes: k141_179_62 or k141_240_89

142. Phosphate transport via ABC system, EC 3.6.3.27
   ATP [cytosol] + H2O [cytosol] + Phosphate [extracellular space] → ADP [cytosol] + H+ [cytosol] + 2 Phosphate [cytosol]
   Genes: k141_146_56 or k141_146_57 or k141_146_58 or k141_228_18 or (k141_146_56 and k141_146_57) or (k141_146_56 and k141_146_58) or (k141_146_56 and k141_272_6) or (k141_146_56 and k141_146_57 and k141_146_58)

143. Diphosphate transport in via ABC system
   ATP [cytosol] + H2O [cytosol] + Diphosphate [extracellular space] → ADP [cytosol] + H+ [cytosol] + Phosphate [cytosol] + Diphosphate [cytosol]
   Genes: k141_146_56

144. Diphosphate transporter,
   H+ [extracellular space] + Diphosphate [extracellular space] → H+ [cytosol] + Diphosphate [cytosol]
   Genes: k141_228_18

145. Tripeptide Opp3 transport
   ATP [cytosol] + H2O [cytosol] + Proline-histidine-glutamine tripeptide [extracellular space] → ADP [cytosol] + H+ [cytosol] + Phosphate [cytosol] + Proline-histidine-glutamine tripeptide [cytosol]
   Genes: k141_18_13 and k141_18_14 and k141_18_15 and k141_18_16 and k141_272_28

146. L-proline transport via ABC system
   ATP [cytosol] + H2O [cytosol] + L-Proline [extracellular space] → ADP [cytosol] + H+ [cytosol] + Phosphate [cytosol] + L-Proline [cytosol]
   Genes: k141_216_118 or k141_231_16 or k141_269_302 or k141_269_303 or k141_272_5 or k141_95_121 or (k141_145_317 and k141_145_318) or (k141_95_121 and k141_95_122)

147. Putrescine transport via ABC system, EC 3.6.3.31
   ATP [cytosol] + H2O [cytosol] + Putrescine [extracellular space] → ADP [cytosol] + H+ [cytosol] + Phosphate [cytosol] + Putrescine [cytosol]
   Genes: k141_24_18 or k141_25_3 or k141_272_56 or (k141_25_3 and k141_89_28 and k141_89_29) or (k141_25_2 and k141_25_3 and k141_272_55 and k141_89_29) or (k141_25_3 and k141_272_57 and k141_89_28 and k141_89_29) or (k141_272_56 and k141_272_57 and k141_272_58 and k141_89_28)

148. Agmatine/putrescine antiporter (periplasm)
   Agmatine [periplasm] + Putrescine [cytosol] ⇌ Agmatine [cytosol] + Putrescine [periplasm]
   Genes: k141_104_14

149. Riboflavin transport in via proton symport
   H+ [extracellular space] + Riboflavin C17H20N4O6 [extracellular space] → H+ [cytosol] + Riboflavin C17H20N4O6 [cytosol]
   Genes: k141_145_52

150. L-rhamnose transport (ATP-dependent)
   ATP [cytosol] + H2O [cytosol] + L-Rhamnose [extracellular space] → ADP [cytosol] + H+ [cytosol] + Phosphate [cytosol] + L-Rhamnose [cytosol]
   Genes: k141_18_14 and k141_61_24 and k141_61_25

151. Salicin transport via PEP:Pyr PTS
   Phosphoenolpyruvate [cytosol] + Salicin [extracellular space] → Pyruvate [cytosol] + Salicin 6-phosphate [cytosol]
   Genes: k141_189_83 or (k141_145_285 and k141_189_83)

152. Tripeptide transport
   ATP [cytosol] + H2O [cytosol] + Serine-glutamine-glycine tripeptide [extracellular space] → ADP [cytosol] + H+ [cytosol] + Phosphate [cytosol] + Serine-glutamine-glycine tripeptide [cytosol]
   Genes: k141_269_24 or (k141_18_13 and k141_18_14 and k141_18_15 and k141_18_16 and k141_272_28)

153. L-serine transport via ABC system (periplasm)
   ATP [cytosol] + H2O [cytosol] + L-Serine [periplasm] → ADP [cytosol] + H+ [cytosol] + Phosphate [cytosol] + L-Serine [cytosol]
   Genes: k141_231_180 and k141_29_100 and k141_29_98 and k141_29_99

154. L serine reversible transport via proton symport
   H+ [extracellular space] + L-Serine [extracellular space] → H+ [cytosol] + L-Serine [cytosol]
   Genes: k141_145_202 or k141_179_62 or k141_223_51 or k141_95_95

155. SKMt2
   H+ [extracellular space] + Shikimate [extracellular space] → H+ [cytosol] + Shikimate [cytosol]
   Genes: k141_274_4

156. Siderophore Mediated Iron Acquisition: Staphyloferrin B transport via ABC
   ATP [cytosol] + H2O [cytosol] + Iron bound extracellular staphyloferrin A [extracellular space] → ADP [cytosol] + Fe2+ [cytosol] + H+ [cytosol] + Phosphate [cytosol] + Staphyloferrin A [cytosol]
   Genes: k141_258_7 and k141_4_10 and k141_4_11 and k141_4_12

157. Siderophore Mediated Iron Acquisition: Staphyloferrin A export
   ATP [cytosol] + H2O [cytosol] + Staphyloferrin A [cytosol] → ADP [cytosol] + H+ [cytosol] + Phosphate [cytosol] + Staphyloferrin A [extracellular space]
   Genes: k141_258_7 and k141_258_8 and k141_258_9

158. Sulfate transport in via proton symport
   H+ [extracellular space] + Sulfate [extracellular space] → H+ [cytosol] + Sulfate [cytosol]
   Genes: k141_56_30

159. Spermidine transport via ABC system, EC 3.6.3.31
   ATP [cytosol] + H2O [cytosol] + Spermidine [extracellular space] → ADP [cytosol] + H+ [cytosol] + Phosphate [cytosol] + Spermidine [cytosol]
   Genes: k141_25_3 or k141_89_29 or (k141_25_3 and k141_89_28 and k141_89_29) or (k141_25_2 and k141_25_3 and k141_272_55 and k141_89_29) or (k141_25_3 and k141_272_57 and k141_89_28 and k141_89_29) or (k141_272_56 and k141_272_57 and k141_272_58 and k141_89_28)

160. Sucrose ABC transporter (periplasm)
   ATP [cytosol] + H2O [cytosol] + Sucrose [periplasm] → ADP [cytosol] + H+ [cytosol] + Phosphate [cytosol] + Sucrose [cytosol]
   Genes: k141_101_28 and k141_101_30

161. Sucrose transport via PEP:Pyr PTS
   Phosphoenolpyruvate [cytosol] + Sucrose [extracellular space] → Pyruvate [cytosol] + Sucrose 6-phosphate [cytosol]
   Genes: k141_179_33 or k141_189_83 or (k141_179_33 and k141_189_83) or (k141_189_71 and k141_189_83)

162. Sulfoacetate transport via ABC system
   ATP [cytosol] + H2O [cytosol] + Sulfoacetate [extracellular space] → ADP [cytosol] + H+ [cytosol] + Phosphate [cytosol] + Sulfoacetate [cytosol]
   Genes: k141_216_126 and k141_231_144

163. Sulfate transport via ABC system, EC 3.6.3.25
   ATP [cytosol] + H2O [cytosol] + Sulfate [extracellular space] → ADP [cytosol] + H+ [cytosol] + Phosphate [cytosol] + Sulfate [cytosol]
   Genes: k141_189_78 or (k141_189_77 and k141_240_132) or (k141_189_77 and k141_27_41) or (k141_240_132 and k141_27_42) or (k141_27_41 and k141_27_42) or (k141_189_76 and k141_189_77 and k141_189_78 and k141_212_84)

164. Sulfur diffusion
   Sulfur [extracellular space] ⇌ Sulfur [cytosol]
   Genes: none (spontaneous)

165. Tartrate/succinate antiporter
   Succinate [cytosol] + L-tartrate [extracellular space] ⇌ Succinate [extracellular space] + L-tartrate [cytosol]
   Genes: k141_240_256

166. Taurine transport via ABC system, EC 3.6.3.36
   ATP [cytosol] + H2O [cytosol] + Taurine [extracellular space] → ADP [cytosol] + H+ [cytosol] + Phosphate [cytosol] + Taurine [cytosol]
   Genes: k141_231_143 or k141_231_144 or k141_231_145 or (k141_216_126 and k141_231_144) or (k141_216_124 and k141_216_126 and k141_216_127)

167. Thymidine transport in via proton symport
   H+ [extracellular space] + Thymidine [extracellular space] → H+ [cytosol] + Thymidine [cytosol]
   Genes: k141_189_97 or k141_95_87 or k141_95_90

168. Thiamine transport via ABC system
   ATP [cytosol] + H2O [cytosol] + Thiamin [extracellular space] → ADP [cytosol] + H+ [cytosol] + Phosphate [cytosol] + Thiamin [cytosol]
   Genes: k141_272_16

169. L threonine reversible transport via proton symport
   H+ [extracellular space] + L-Threonine [extracellular space] → H+ [cytosol] + L-Threonine [cytosol]
   Genes: k141_179_62

170. Trehalose  transport via ABC system
   ATP [cytosol] + H2O [cytosol] + Trehalose [extracellular space] → ADP [cytosol] + H+ [cytosol] + Phosphate [cytosol] + Trehalose [cytosol]
   Genes: (k141_101_27 and k141_101_29) or (k141_101_27 and k141_29_104)

171. Trehalose transport via PEP:Pyr PTS, EC 2.7.1.69
   Phosphoenolpyruvate [cytosol] + Trehalose [extracellular space] → Pyruvate [cytosol] + Alpha,alpha'-Trehalose 6-phosphate [cytosol]
   Genes: (k141_145_285 and k141_189_83) or (k141_179_33 and k141_189_83) or (k141_269_10 and k141_89_6)

172. L tryptophan reversible transport via proton symport
   H+ [extracellular space] + L-Tryptophan [extracellular space] → H+ [cytosol] + L-Tryptophan [cytosol]
   Genes: k141_179_62 or k141_240_89

173. Thiosulfate permease
   H+ [extracellular space] + Thiosulfate [extracellular space] → H+ [cytosol] + Thiosulfate [cytosol]
   Genes: k141_141_12

174. Thiosulfate transport via ABC system, EC 3.6.3.25
   ATP [cytosol] + H2O [cytosol] + Thiosulfate [extracellular space] → ADP [cytosol] + H+ [cytosol] + Phosphate [cytosol] + Thiosulfate [cytosol]
   Genes: (k141_189_77 and k141_240_132) or (k141_189_77 and k141_27_41) or (k141_240_132 and k141_27_42) or (k141_27_41 and k141_27_42) or (k141_189_76 and k141_189_77 and k141_189_78 and k141_212_84)

175. Tetradecanoate transport via proton symport
   H+ [periplasm] + Tetradecanoate (n-C14:0) [periplasm] → H+ [cytosol] + Tetradecanoate (n-C14:0) [cytosol]
   Genes: k141_189_129

176. Tetracyline/H+ Antiport
   H+ [extracellular space] + Tetracycline [cytosol] → H+ [cytosol] + Tetracycline [extracellular space]
   Genes: k141_216_33

177. L tyrosine reversible transport via proton symport
   H+ [extracellular space] + L-Tyrosine [extracellular space] → H+ [cytosol] + L-Tyrosine [cytosol]
   Genes: k141_179_62 or k141_240_89

178. Urate permease
   H+ [extracellular space] + Urate [extracellular space] → H+ [cytosol] + Urate [cytosol]
   Genes: k141_145_98

179. Uracil transport in via proton symport
   H+ [extracellular space] + Uracil [extracellular space] → H+ [cytosol] + Uracil [cytosol]
   Genes: k141_145_98 or k141_189_11 or k141_216_70 or k141_231_2

180. L-valine transport via ABC system
   ATP [cytosol] + H2O [cytosol] + L-Valine [extracellular space] → ADP [cytosol] + H+ [cytosol] + Phosphate [cytosol] + L-Valine [cytosol]
   Genes: k141_216_118 or k141_269_302 or k141_269_303 or k141_272_5 or (k141_29_100 and k141_29_97 and k141_29_98 and k141_29_99)

181. L valine reversible transport via proton symport
   H+ [extracellular space] + L-Valine [extracellular space] → H+ [cytosol] + L-Valine [cytosol]
   Genes: k141_231_113

182. Xanthine transport in via proton symport
   H+ [extracellular space] + Xanthine [extracellular space] → H+ [cytosol] + Xanthine [cytosol]
   Genes: k141_121_3 or k141_145_103 or k141_145_98

183. Xylotriose ABC transport
   ATP [cytosol] + H2O [cytosol] + Xylotriose [extracellular space] → ADP [cytosol] + H+ [cytosol] + Phosphate [cytosol] + Xylotriose [cytosol]
   Genes: k141_24_105

184. Oligo-xylan ABC transport
   ATP [cytosol] + H2O [cytosol] + Xylan (4 backbone units, 1 glcur side chain) [extracellular space] → ADP [cytosol] + H+ [cytosol] + Phosphate [cytosol] + Xylan (4 backbone units, 1 glcur side chain) [cytosol]
   Genes: k141_24_105 or (k141_18_13 and k141_18_14 and k141_24_104 and k141_61_24 and k141_95_72)

185. Xylobiose ABC transport
   ATP [cytosol] + H2O [cytosol] + Xylobiose [extracellular space] → ADP [cytosol] + H+ [cytosol] + Phosphate [cytosol] + Xylobiose [cytosol]
   Genes: k141_24_105

186. D-xylose transport via ABC system
   ATP [cytosol] + H2O [cytosol] + D-Xylose [extracellular space] → ADP [cytosol] + H+ [cytosol] + Phosphate [cytosol] + D-Xylose [cytosol]
   Genes: k141_24_105 or (k141_146_84 and k141_146_85) or (k141_18_13 and k141_18_14 and k141_24_104 and k141_61_24 and k141_95_72)

187. D-xylose transport in via proton symport
   H+ [extracellular space] + D-Xylose [extracellular space] → H+ [cytosol] + D-Xylose [cytosol]
   Genes: k141_145_159 or k141_145_35

188. Facilitated diffusion
   Folate [extracellular space] → Folate [cytosol]
   Genes: k141_145_52

189. Acetoin transport via ABC system
   R Acetoin [extracellular space] + ATP [cytosol] + H2O [cytosol] → R Acetoin [cytosol] + ADP [cytosol] + H+ [cytosol] + Phosphate [cytosol]
   Genes: k141_89_22 or (k141_27_12 and k141_89_22)

190. Acetoin efflux  via ABC system
   R Acetoin [cytosol] + ATP [cytosol] + H2O [cytosol] → R Acetoin [extracellular space] + ADP [cytosol] + H+ [cytosol] + Phosphate [cytosol]
   Genes: k141_27_12 and k141_89_22

191. Arginineornithine antiporter
   L-Arginine [extracellular space] + L Ornithine [cytosol] ⇌ L-Arginine [cytosol] + L Ornithine [extracellular space]
   Genes: k141_17_7

192. Ornithine transport in via proton symport
   H+ [extracellular space] + L Ornithine [extracellular space] → H+ [cytosol] + L Ornithine [cytosol]
   Genes: k141_17_7

193. Cadminum transport out via antiport
   Cadmium [cytosol] + H+ [extracellular space] + Potassium [extracellular space] → Cadmium [extracellular space] + H+ [cytosol] + Potassium [cytosol]
   Genes: k141_27_54

194. Potassium transport via uniport (facilitated diffusion)
   Potassium [extracellular space] ⇌ Potassium [cytosol]
   Genes: k141_18_9 or k141_229_11

195. NAKtr
   Potassium [cytosol] + Sodium [extracellular space] → Potassium [extracellular space] + Sodium [cytosol]
   Genes: k141_231_35

196. Potassium ABC transporter, EC 3.6.3.10, 3.6.3.12
   ATP [cytosol] + H2O [cytosol] + Potassium [extracellular space] → ADP [cytosol] + H+ [cytosol] + Potassium [cytosol] + Phosphate [cytosol]
   Genes: k141_258_100 or k141_258_101 or (k141_258_100 and k141_258_101) or (k141_258_100 and k141_258_101 and k141_258_99)

197. Ammonium transport out via K+ antiport
   Potassium [cytosol] + Ammonium [extracellular space] → Potassium [extracellular space] + Ammonium [cytosol]
   Genes: k141_231_61

198. Zinc transport out via antiport
   H+ [extracellular space] + Potassium [extracellular space] + Zinc [cytosol] → H+ [cytosol] + Potassium [cytosol] + Zinc [extracellular space]
   Genes: k141_27_54

199. Zinc transport via ABC system, EC 3.6.3.5
   ATP [cytosol] + H2O [cytosol] + Zinc [extracellular space] → ADP [cytosol] + H+ [cytosol] + Phosphate [cytosol] + Zinc [cytosol]
   Genes: k141_269_250 or k141_29_85 or k141_56_88 or (k141_269_250 and k141_269_251) or (k141_269_250 and k141_269_356) or (k141_269_250 and k141_56_90) or (k141_269_249 and k141_269_250 and k141_56_90) or (k141_137_62 and k141_29_56 and k141_29_57 and k141_29_58 and k141_29_59)

200. Choline transport via ABC system
   ATP [cytosol] + Choline [extracellular space] + H2O [cytosol] → ADP [cytosol] + Choline [cytosol] + H+ [cytosol] + Phosphate [cytosol]
   Genes: k141_95_121 or (k141_95_119 and k141_95_121) or (k141_95_121 and k141_95_122) or (k141_145_318 and k141_95_119 and k141_95_121)

201. T00114b
   ATP [cytosol] + Choline [cytosol] + H2O [cytosol] → ADP [cytosol] + Choline [extracellular space] + H+ [cytosol] + Phosphate [cytosol]
   Genes: k141_95_121

202. Cobalt (Co+2) transport via diffusion (extracellular to cytoplasm)
   Co2+ [cytosol] ⇌ Co2+ [extracellular space]
   Genes: k141_212_81 or k141_223_33

203. Cobalt transport via ABC system
   ATP [cytosol] + Co2+ [extracellular space] + H2O [cytosol] → ADP [cytosol] + Co2+ [cytosol] + H+ [cytosol] + Phosphate [cytosol]
   Genes: k141_272_16 or k141_95_40 or (k141_145_52 and k141_240_74) or (k141_137_62 and k141_29_56 and k141_29_57 and k141_29_58 and k141_29_59)

204. Copper transport via ABC system, EC 3.6.3.4
   ATP [cytosol] + Copper [extracellular space] + H2O [cytosol] → ADP [cytosol] + Copper [cytosol] + H+ [cytosol] + Phosphate [cytosol]
   Genes: k141_231_30

205. Copper export via ATPase, EC 3.6.3.4
   ATP [cytosol] + Copper [cytosol] + H2O [cytosol] → ADP [cytosol] + Copper [extracellular space] + H+ [cytosol] + Phosphate [cytosol]
   Genes: k141_231_30

206. LACLt2
   L-Lactate [extracellular space] ⇌ L-Lactate [cytosol]
   Genes: k141_87_58

207. L LACt3
   H+ [extracellular space] + L-Lactate [cytosol] → H+ [cytosol] + L-Lactate [extracellular space]
   Genes: k141_137_19

208. Magnesium transport via ABC system, EC 3.6.3.2
   ATP [cytosol] + H2O [cytosol] + Magnesium [extracellular space] → ADP [cytosol] + H+ [cytosol] + Magnesium [cytosol] + Phosphate [cytosol]
   Genes: k141_179_31

209. Magnesium transport in/out via permease (no H+)
   Magnesium [cytosol] ⇌ Magnesium [extracellular space]
   Genes: k141_212_81 or k141_223_33 or k141_29_12

210. Manganese transport via ABC system, EC 3.6.3.35
   ATP [cytosol] + H2O [cytosol] + Manganese [extracellular space] → ADP [cytosol] + H+ [cytosol] + Manganese [cytosol] + Phosphate [cytosol]
   Genes: k141_101_53 or k141_269_250 or (k141_56_88 and k141_56_89) or (k141_269_250 and k141_56_87 and k141_56_89) or (k141_27_46 and k141_56_87 and k141_56_90)

211. T0034b, EC 3.6.3.35
   ATP [cytosol] + H2O [cytosol] + Manganese [cytosol] → ADP [cytosol] + H+ [cytosol] + Manganese [extracellular space] + Phosphate [cytosol]
   Genes: k141_269_251

212. Manganese transport in via proton symport
   H+ [extracellular space] + Manganese [extracellular space] → H+ [cytosol] + Manganese [cytosol]
   Genes: k141_189_98

213. Mn2t
   2 H+ [extracellular space] + Manganese [cytosol] → 2 H+ [cytosol] + Manganese [extracellular space]
   Genes: k141_189_98

214. Molybdate transport via ABC system, EC 3.6.3.29
   ATP [cytosol] + H2O [cytosol] + Molybdate [extracellular space] → ADP [cytosol] + H+ [cytosol] + Molybdate [cytosol] + Phosphate [cytosol]
   Genes: k141_27_41 or k141_27_42 or (k141_189_77 and k141_240_132) or (k141_189_77 and k141_27_41) or (k141_240_132 and k141_27_42) or (k141_269_99 and k141_27_42) or (k141_27_41 and k141_27_42) or (k141_27_42 and k141_27_43) or (k141_27_41 and k141_27_42 and k141_27_43)

215. T06232b, EC 3.6.3.29
   ATP [cytosol] + H2O [cytosol] + Molybdate [cytosol] → ADP [cytosol] + H+ [cytosol] + Molybdate [extracellular space] + Phosphate [cytosol]
   Genes: k141_269_99 and k141_27_42

216. Nickel transport via ABC system, EC 3.6.3.24
   ATP [cytosol] + H2O [cytosol] + Nickel [extracellular space] → ADP [cytosol] + H+ [cytosol] + Nickel [cytosol] + Phosphate [cytosol]
   Genes: k141_240_2 or (k141_24_104 and k141_29_57 and k141_95_72) or (k141_272_30 and k141_29_56 and k141_29_57 and k141_29_59) or (k141_137_62 and k141_29_56 and k141_29_57 and k141_29_58 and k141_29_59)

217. Nickel transport in/out via permease(noH+)
   Nickel [cytosol] ⇌ Nickel [extracellular space]
   Genes: k141_223_33

218. Nitrite transport in via proton symport, reversible
   H+ [extracellular space] + Nitrite [extracellular space] → H+ [cytosol] + Nitrite [cytosol]
   Genes: k141_189_16 or k141_29_184 or k141_56_11

219. Nitrite transport out via proton antiport
   H+ [extracellular space] + Nitrite [cytosol] → H+ [cytosol] + Nitrite [extracellular space]
   Genes: k141_29_184

220. D-ribose transport via ABC system, EC 3.6.3.17
   ATP [cytosol] + H2O [cytosol] + D-Ribose [extracellular space] → ADP [cytosol] + H+ [cytosol] + Phosphate [cytosol] + D-Ribose [cytosol]
   Genes: k141_29_103 or (k141_101_27 and k141_29_104) or (k141_146_85 and k141_95_102) or (k141_101_27 and k141_29_102 and k141_29_104) or (k141_146_84 and k141_146_85 and k141_146_86) or (k141_146_85 and k141_231_182 and k141_87_21) or (k141_146_83 and k141_146_84 and k141_146_85 and k141_146_86)

221. D ribose transport out via ABC system
   ATP [cytosol] + H2O [cytosol] + D-Ribose [cytosol] → ADP [cytosol] + H+ [cytosol] + Phosphate [cytosol] + D-Ribose [extracellular space]
   Genes: k141_146_83 and k141_146_84 and k141_146_85 and k141_146_86